Tryptophan metabolism in Homo sapiens
Subsystem of ecModel (SysBioChalmers/EnzymeConstrained_humanModels), a genome-scale metabolic model of Homo sapiens. It holds 17 reactions and 20 genes.
The model file names no subsystems; reactions are grouped by the subsystem or pathway that their identifiers have in BiGG, VMH, KEGG or MetaCyc, so a group may be only a fragment of its pathway.

reaction | equation | compartment | EC | gene rule | PMID
HMR_4250 | 2-amino-3-carboxymuconate semialdehyde -> H2O + quinolinate | cytosol | - | HSD17B10 or HADHA or HADH | -
arm_HMR_3166: (arm) | (S)-3-hydroxybutyryl-CoA + NAD+ -> pmet_HMR_3166 | mitochondria | - | HSD17B10 or HADHA or HADH | -
HMR_8091No1: (No1) | 3-hydroxy-L-kynurenine [cytosol] + 0.000112007 prot_P20711 [extracellular] -> 3-hydroxykynurenamine [cytosol] + CO2 [cytosol] | several | - | DDC | -
arm_HMR_8092: (arm) | 3-hydroxykynurenamine + O2 -> pmet_HMR_8092 | cytosol | - | MAOB or MAOA | -
arm_HMR_8563: (arm) | H2O + indole-3-acetaldehyde + NAD+ -> pmet_HMR_8563 | mitochondria | - | ALDH2 or ALDH1B1 or ALDH7A1 | -
ACSOMTNo1: S-Adenosyl-L-Methionine:N-Acetylserotonin O-Methyltransferase (No1) | 5-hydroxyindoleacetate [cytosol] + SAM [cytosol] + 3.15657e-06 prot_P46597 [extracellular] -> 5-methoxyindoleacetate [cytosol] + H+ [cytosol] + SAH [cytosol] | several | - | ENSG00000196433 | -
SRTNACTNo1: Acetyl Coenzyme A:Aralkylamine N-Acetyltransferase (No1) | acetyl-CoA [cytosol] + serotonin [cytosol] + 1.0725e-05 prot_Q16613 [extracellular] -> CoA [cytosol] + H+ [cytosol] + N-acetyl-serotonin [cytosol] | several | - | AANAT | -
ACSRTNMTNo1: S-Adenosyl-L-Homocysteine:N-Acetylserotonin O-Methyltransferase (No1) | N-acetyl-serotonin [cytosol] + SAM [cytosol] + 3.15657e-06 prot_P46597 [extracellular] -> H+ [cytosol] + melatonin [cytosol] + SAH [cytosol] | several | - | ENSG00000196433 | -
arm_HMR_8566: (arm) | H+ + melatonin + NADPH + O2 -> pmet_HMR_8566 | cytosol | - | CYP1B1 or CYP1A1 or CYP1A2 | -
arm_HMR_3164: (arm) | crotonyl-CoA + H2O -> pmet_HMR_3164 | mitochondria | - | HADHA or ECHS1 | -
HMR_3885No1: (No1) | acetoacetyl-CoA [mitochondria] + CoA [mitochondria] + 9.4162e-06 prot_P24752 [extracellular] -> 2 acetyl-CoA [mitochondria] | several | - | ACAT1 | -
HMR_3885_REVNo1: (reversible) (No1) | 2 acetyl-CoA [mitochondria] + 3.08642e-07 prot_P24752 [extracellular] -> acetoacetyl-CoA [mitochondria] + CoA [mitochondria] | several | - | ACAT1 | -
arm_HMR_8564: (arm) | AKG + kynurenine -> pmet_HMR_8564 | cytosol | - | AADAT or KYAT3 or KYAT1 | -
r0541No1: Glutaryl Coenzyme A: (Acceptor) 2, 3-Oxidoreductase (Decarboxylating) (No1) | glutaryl-CoA [mitochondria] + H+ [mitochondria] + ubiquinone [mitochondria] + 2.10438e-05 prot_Q92947 [extracellular] -> CO2 [mitochondria] + crotonyl-CoA [mitochondria] + ubiquinol [mitochondria] | several | - | GCDH | -
r0541_REVNo1: Glutaryl Coenzyme A: (Acceptor) 2, 3-Oxidoreductase (Decarboxylating) (reversible) (No1) | CO2 [mitochondria] + crotonyl-CoA [mitochondria] + ubiquinol [mitochondria] + 2.10438e-05 prot_Q92947 [extracellular] -> glutaryl-CoA [mitochondria] + H+ [mitochondria] + ubiquinone [mitochondria] | several | - | GCDH | -
RE1233CNo1: Kynurenine-Oxoglutarate Transaminase (No1) | AKG [cytosol] + kynurenine [cytosol] + 6.31313e-07 prot_Q16773 [extracellular] -> 4-hydroxy-2-quinolinecarboxylic acid [cytosol] + glutamate [cytosol] + H2O [cytosol] | several | - | KYAT1 | -
RE1233C_REVNo1: Kynurenine-Oxoglutarate Transaminase (reversible) (No1) | 4-hydroxy-2-quinolinecarboxylic acid [cytosol] + glutamate [cytosol] + H2O [cytosol] + 6.31313e-07 prot_Q16773 [extracellular] -> AKG [cytosol] + kynurenine [cytosol] | several | - | KYAT1 | -